One subsystem of H_volcanii_curated (amyschmid/Haloferax-volcanii-model), a genome-scale metabolic model of an organism or community that the file does not name: 13 reactions and 17 genes.
The model file names no subsystems; reactions are grouped by the subsystem or pathway that their identifiers have in BiGG, VMH, KEGG or MetaCyc, so a group may be only a fragment of its pathway.

1. rxn03397_c0, EC 2.1.1.201
   S-Adenosyl-L-methionine + 2-Octaprenyl-6-methoxy-1,4-benzoquinone -> S-Adenosyl-homocysteine + H+ + 2-Octaprenyl-3-methyl-6-methoxy-1,4-benzoquinone  (cytosol_0)
   Genes: (fig|309800__SBML_DOT6SBML_DOT__peg.2676) or (fig|309800__SBML_DOT6SBML_DOT__peg.1746)

2. 2 Octaprenyl 3 methyl 6 methoxy 1 4 benzoquinone NADPH2 oxygen oxidoreductase, EC 1.14.13.-
   NADPH + O2 + H+ + 2-Octaprenyl-3-methyl-6-methoxy-1,4-benzoquinone -> H2O + NADP + 2-Octaprenyl-3-methyl-5-hydroxy-6-methoxy-1,4-benzoquinone  (cytosol_0)
   Genes: unknown gene

3. 3-demethylubiquinone-9 3-o-methyltransferase, EC 2.1.1.64
   S-Adenosyl-L-methionine + 2-Octaprenyl-3-methyl-5-hydroxy-6-methoxy-1,4-benzoquinone -> S-Adenosyl-homocysteine + H+ + Ubiquinone-8  (cytosol_0)
   Genes: unknown gene

4. L-Tyrosine:2-oxoglutarate aminotransferase, EC 2.6.1.1, 2.6.1.5, 2.6.1.57
   2-Oxoglutarate + L-Tyrosine <-> L-Glutamate + p-hydroxyphenylpyruvate  (cytosol_0)
   Genes: ((fig|309800__SBML_DOT6SBML_DOT__peg.2660) or (fig|309800__SBML_DOT6SBML_DOT__peg.2231) or (fig|309800__SBML_DOT6SBML_DOT__peg.2567) or (fig|309800__SBML_DOT6SBML_DOT__peg.1943) or (fig|309800__SBML_DOT6SBML_DOT__peg.533)) or ((fig|309800__SBML_DOT6SBML_DOT__peg.2260) and (fig|309800__SBML_DOT6SBML_DOT__peg.2260))

5. rxn04674, EC 2.1.1.163
   S-Adenosyl-L-methionine + Demethylphylloquinone -> S-Adenosyl-homocysteine + H+ + Vitamin K1  (cytosol_0)
   Genes: ((fig|309800__SBML_DOT6SBML_DOT__peg.2676) or (fig|309800__SBML_DOT6SBML_DOT__peg.1746)) or (fig|309800__SBML_DOT6SBML_DOT__peg.2496)

6. Chorismate hydroxymutase, EC 5.4.4.2, 5.4.99.6
   Chorismate <-> Isochorismate  (cytosol_0)
   Genes: (fig|309800__SBML_DOT6SBML_DOT__peg.2435) or (fig|309800__SBML_DOT6SBML_DOT__peg.2435) or (fig|309800__SBML_DOT6SBML_DOT__peg.2435)

7. 2 succinyl 5 enolpyruvyl 6 hydroxy 3 cyclohexene 1 carboxylate synthase, EC 2.2.1.9
   2-Oxoglutarate + H+ + Isochorismate -> CO2 + 2-Succinyl-5-enolpyruvyl-6-hydroxy-3-cyclohexene-1-carboxylate  (cytosol_0)
   Genes: fig|309800__SBML_DOT6SBML_DOT__peg.2434

8. 1R 6R 6 hydroxy 2 succinylcyclohexa 2 4 diene 1 carboxylate hydrolyase 2 succinylbenzoate forming, EC 4.2.1.113
   SHCHC -> H2O + Succinylbenzoate  (cytosol_0)
   Genes: fig|309800__SBML_DOT6SBML_DOT__peg.2426

9. O-Succinylbenzoate:CoA ligase (AMP-forming), EC 6.2.1.26
   ATP + CoA + Succinylbenzoate -> PPi + AMP + H+ + Succinylbenzoyl-CoA  (cytosol_0)
   Genes: (fig|309800__SBML_DOT6SBML_DOT__peg.2339) or (fig|309800__SBML_DOT6SBML_DOT__peg.477)

10. 4 2 carboxyphenyl 4 oxobutanoyl CoA dehydratase cyclizing, EC 4.1.3.36
   H+ + Succinylbenzoyl-CoA -> H2O + 1,4-Dihydroxy-2-naphthoyl-CoA  (cytosol_0)
   Genes: (fig|309800__SBML_DOT6SBML_DOT__peg.2430) or ((fig|309800__SBML_DOT6SBML_DOT__peg.2417) or (fig|309800__SBML_DOT6SBML_DOT__peg.917))

11. all trans octaprenyl diphosphate 4 hydroxybenzoate 3 octaprenyltransferase, EC 2.5.1.-, 2.5.1.39
   4-Hydroxybenzoate + Farnesylfarnesylgeraniol -> PPi + H+ + 3-Octaprenyl-4-hydroxybenzoate  (cytosol_0)
   Genes: unknown gene

12. 3 octaprenyl 4 hydroxybenzoate carboxy lyase, EC 4.1.1.-
   H+ + 3-Octaprenyl-4-hydroxybenzoate -> CO2 + 2-Octaprenylphenol  (cytosol_0)
   Genes: unknown gene

13. S adenosyl L methionine 3 all trans octaprenylbenzene 1 2 diol 2 O methyltransferase, EC 2.1.1.222
   S-Adenosyl-L-methionine + 2-Octaprenyl-6-hydroxyphenol -> S-Adenosyl-homocysteine + H+ + 2-Octaprenyl-6-methoxyphenol  (cytosol_0)
   Genes: unknown gene

Subsystem: Ubiquinone and other terpenoid-quinone biosynthesis